One subsystem of GCA_000828055.2 (dienerlab/2026_strain_course), a genome-scale metabolic model of an organism or community that the file does not name: 6 reactions and 5 genes.

reaction | equation | compartment | EC | gene rule | PMID
alanine racemase | L-Alanine <=> D-Alanine | cytosol | 5.1.1.10, 5.1.1.1 | CP010523_2_1877 or CP010523_2_2741 or CP010523_2_4800 or CP010523_2_700 or CP010523_2_857 | -
glutamine racemase | L-Glutamine <=> D-Glutamine | cytosol | 5.1.1.10, 5.1.1.1 | CP010523_2_1877 or CP010523_2_2741 or CP010523_2_4800 or CP010523_2_700 or CP010523_2_857 | -
serine racemase | L-Serine <=> D-Serine | cytosol | 5.1.1.10, 5.1.1.1 | CP010523_2_1877 or CP010523_2_2741 or CP010523_2_4800 or CP010523_2_700 or CP010523_2_857 | -
ornithine racemase | Ornithine <=> D-Ornithine | cytosol | 5.1.1.10, 5.1.1.1 | CP010523_2_1877 or CP010523_2_2741 or CP010523_2_4800 or CP010523_2_700 or CP010523_2_857 | -
2-Amino-3-mercaptopropionic acid racemase | L-Cysteine <=> D-Cysteine | cytosol | 5.1.1.10, 5.1.1.1 | CP010523_2_1877 or CP010523_2_2741 or CP010523_2_4800 or CP010523_2_700 or CP010523_2_857 | -
amino-acid racemase | L-Amino acid <=> D-Amino acid | cytosol | 5.1.1.10, 5.1.1.1 | CP010523_2_1877 or CP010523_2_2741 or CP010523_2_4800 or CP010523_2_700 or CP010523_2_857 | -

Subsystem: ansatrienin biosynthesis